A KEGG organism pathway
Organism: Serratia sp. FGI94 (Prokaryotes > Bacteria > Enterobacteria > Serratia)
Projected from a reference pathway through KEGG orthologs, so not all of it need apply to this organism.

## Reaction sequence 1
1) L-Glutamate => L-Glutamyl-tRNA(Glu). tRNA(Glu) + L-Glutamate + ATP <=> L-Glutamyl-tRNA(Glu) + Diphosphate + AMP (R05578, EC 6.1.1.17). Catalysed by glutamyl-tRNA synthetase: D781_3199.
2) L-Glutamyl-tRNA(Glu) => (S)-4-Amino-5-oxopentanoate. L-Glutamyl-tRNA(Glu) + NADPH + H+ <=> (S)-4-Amino-5-oxopentanoate + tRNA(Glu) + NADP+ (R04109, EC 1.2.1.70). Catalysed by glutamyl-tRNA reductase: D781_2556.
3) (S)-4-Amino-5-oxopentanoate => 5-Aminolevulinate. 5-Aminolevulinate <=> (S)-4-Amino-5-oxopentanoate (R02272, EC 5.4.3.8). Catalysed by glutamate-1-semialdehyde 2,1-aminomutase: D781_0735.
4) 5-Aminolevulinate => Porphobilinogen. 2 5-Aminolevulinate <=> Porphobilinogen + 2 H2O (R00036, EC 4.2.1.24). Catalysed by porphobilinogen synthase: D781_0221, D781_1772.
5) Porphobilinogen => Hydroxymethylbilane. 4 Porphobilinogen + H2O <=> Hydroxymethylbilane + 4 Ammonia (R00084, EC 2.5.1.61). Catalysed by hydroxymethylbilane synthase: D781_0152.
6) Hydroxymethylbilane => Uroporphyrinogen III. Hydroxymethylbilane <=> Uroporphyrinogen III + H2O (R03165, EC 4.2.1.75). Catalysed by uroporphyrinogen-III synthase: D781_0151.
7) Uroporphyrinogen III => Coproporphyrinogen III. Uroporphyrinogen III <=> Coproporphyrinogen III + 4 CO2 (R03197, EC 4.1.1.37). Catalysed by uroporphyrinogen decarboxylase: D781_0265.
8) Coproporphyrinogen III => Protoporphyrinogen IX. Coproporphyrinogen III + Oxygen <=> Protoporphyrinogen IX + 2 CO2 + 2 H2O (R03220, EC 1.3.3.3). Catalysed by coproporphyrinogen III oxidase: D781_3245. Alternatively: Coproporphyrinogen III + 2 S-Adenosyl-L-methionine <=> Protoporphyrinogen IX + 2 CO2 + 2 L-Methionine + 2 5'-Deoxyadenosine (R06895, EC 1.3.98.3). Catalysed by oxygen-independent coproporphyrinogen III oxidase: D781_4547.
9) Protoporphyrinogen IX => Protoporphyrin. Protoporphyrinogen IX + 3 Quinone <=> Protoporphyrin + 3 Hydroquinone (R09489, EC 1.3.5.3). Catalysed by menaquinone-dependent protoporphyrinogen oxidase: D781_0232.
10) Protoporphyrin => Heme. Protoporphyrin + Fe2+ <=> Heme + 2 H+ (R00310, EC 4.98.1.1). Catalysed by protoporphyrin/coproporphyrin ferrochelatase: D781_1066.

## Reaction sequence 2
1) L-Glutamyl-tRNA(Glu) => (S)-4-Amino-5-oxopentanoate. Reaction R04109 (D781_2556), as in step 2 of reaction sequence 1.
2) (S)-4-Amino-5-oxopentanoate => 5-Aminolevulinate. Reaction R02272 (D781_0735), as in step 3 of reaction sequence 1.
3) 5-Aminolevulinate => Porphobilinogen. Reaction R00036 (D781_0221, D781_1772), as in step 4 of reaction sequence 1.
4) Porphobilinogen => Hydroxymethylbilane. Reaction R00084 (D781_0152), as in step 5 of reaction sequence 1.
5) Hydroxymethylbilane => Uroporphyrinogen III. Reaction R03165 (D781_0151), as in step 6 of reaction sequence 1.
6) Uroporphyrinogen III => Precorrin 2. 2 S-Adenosyl-L-methionine + Uroporphyrinogen III <=> 2 S-Adenosyl-L-homocysteine + Precorrin 2 (R03194, EC 2.1.1.107). Catalysed by uroporphyrin-III C-methyltransferase / precorrin-2 dehydrogenase / sirohydrochlorin ferrochelatase: D781_0771, D781_4318; uroporphyrin-III C-methyltransferase: D781_0150.
7) Precorrin 2 => Sirohydrochlorin. Precorrin 2 + NAD+ <=> Sirohydrochlorin + NADH + H+ (R03947, EC 1.3.1.76). Catalysed by uroporphyrin-III C-methyltransferase / precorrin-2 dehydrogenase / sirohydrochlorin ferrochelatase: D781_0771, D781_4318.
8) Sirohydrochlorin => Siroheme. Siroheme + 2 H+ <=> Fe2+ + Sirohydrochlorin (R02864, EC 4.99.1.4). Catalysed by uroporphyrin-III C-methyltransferase / precorrin-2 dehydrogenase / sirohydrochlorin ferrochelatase: D781_0771, D781_4318.

## Further reactions
- Cob(II)yrinate a,c diamide => Adenosyl cobyrinate a,c diamide. 2 ATP + 2 Cob(II)yrinate a,c diamide + [Reduced NADPH---hemoprotein reductase] <=> 2 Triphosphate + 2 Adenosyl cobyrinate a,c diamide + [Oxidized NADPH---hemoprotein reductase] (R12184, EC 2.5.1.17). Catalysed by cob(I)alamin adenosyltransferase: D781_2411.
- Coproporphyrin III => Fe-coproporphyrin III. Fe-coproporphyrin III + 2 H+ <=> Coproporphyrin III + Fe2+ (R11329, EC 4.99.1.9). Catalysed by protoporphyrin/coproporphyrin ferrochelatase: D781_1066.
- Cob(I)yrinate a,c diamide => Adenosyl cobyrinate a,c diamide. Cob(I)yrinate a,c diamide + ATP <=> Adenosyl cobyrinate a,c diamide + Triphosphate (R05220, EC 2.5.1.17). Catalysed by cob(I)alamin adenosyltransferase: D781_2411.
- Uroporphyrinogen I => Coproporphyrinogen I. Uroporphyrinogen I <=> Coproporphyrinogen I + 4 CO2 (R04972, EC 4.1.1.37). Catalysed by uroporphyrinogen decarboxylase: D781_0265.
- Fe2+ => Fe3+. Oxygen + 4 Fe2+ + 4 H+ <=> 4 Fe3+ + 2 H2O (R00078, EC 1.16.3.1). Catalysed by bacterioferritin: D781_4273.
- Heme => Heme O. Heme + H2O + trans,trans-Farnesyl diphosphate <=> Heme O + Diphosphate (R07411, EC 2.5.1.141). Catalysed by heme o synthase: D781_0999.
- Cob(I)alamin => Cobamide coenzyme. ATP + Cob(I)alamin <=> Triphosphate + Cobamide coenzyme (R01492, EC 2.5.1.17). Catalysed by cob(I)alamin adenosyltransferase: D781_2411.
- Cobinamide => Adenosyl cobinamide. ATP + Cobinamide <=> Triphosphate + Adenosyl cobinamide (R07268, EC 2.5.1.17). Catalysed by cob(I)alamin adenosyltransferase: D781_2411.

The pathway described above: Porphyrin metabolism - Serratia sp. FGI94
KEGG pathway smaf00860
Class: Metabolism > Metabolism of cofactors and vitamins

Porphyrins are a group of chemical compounds with the backbone ring structure consisting of four linked pyrrole units. Metal complexes of porphyrins, as well as those of corrinoids with the one-carbon shorter ring structure, play important biological roles. They include iron-containing heme, magnesium-containing chlorophyll, nickel-containing coenzyme F430 and cobalt-containing cobamide (such as vitamin B12 coenzyme) as shown in this map.

## Modules complete in this genome
- Heme biosynthesis, plants and bacteria, glutamate => heme (M00121)
- Siroheme biosynthesis, glutamyl-tRNA => siroheme (M00846)
